One subsystem of Generated by homology with MetaCyc database (JunGeng/Microbiota-D3), a genome-scale metabolic model of [Ruminococcus] lactaris ATCC 29176: 10 reactions and 12 genes.

1. glucokinase;alpha-D-glucopyranose 6-kinase;ATP:D-glucose 6-phosphotransferase;hexokinase, EC 2.7.1.1, 2.7.1.2
   ATP + D-Glucose -> ADP + D-glucose-6-phosphate + H+  (system)
   Genes: NQ541_RS08205 [WP_023922782.1]

2. phosphohexose isomerase;phosphoglucose isomerase;glucose-6-phosphate isomerase;Glucose-6-phosphate isomerase;glucose 6-phosphate isomerase, EC 5.3.1.9
   D-glucose-6-phosphate <-> beta-D-fructofuranose 6-phosphate  (system)
   Genes: NQ541_RS00355 [WP_005608587.1]

3. 6-phosphofructokinase;6-phosphofructose kinase, EC 2.7.1.11
   ATP + beta-D-fructofuranose 6-phosphate -> ADP + beta-D-fructose 1,6-bisphosphate + H+  (system)
   Genes: NQ541_RS00145 [WP_005608519.1] or pfkA [WP_005608671.1] or pfkA [WP_005609068.1]

4. fructose-bisphosphate aldolase;fructose-1,6-bisphosphate aldolase;D-fructose-1,6-bisphosphate D-glyceraldehyde-3-phosphate-lyase (glycerone-phosphate-forming);fructose bisphosphate aldolase;D-fructose 1,6-bisphosphate aldolase, EC 4.1.2.13
   beta-D-fructose 1,6-bisphosphate <-> glycerone phosphate + D-glyceraldehyde 3-phosphate  (system)
   Genes: fba [WP_023921755.1]

5. triose phosphate isomerase;D-glyceraldehyde-3-phosphate aldose-ketose-isomerase;triosephosphate isomerase;triose-phosphate isomerase, EC 5.3.1.1
   D-glyceraldehyde 3-phosphate <-> glycerone phosphate  (system)
   Genes: NQ541_RS07240 [WP_005609212.1] or tpiA [WP_005609213.1]

6. glyceraldehyde-3-phosphate dehydrogenase;NAD-dependent glyceraldehyde-3-phosphate dehydrogenase;NAD+-dependent glyceraldehyde-3-phosphate dehydrogenase;glyceraldehyde 3-phosphate dehydrogenase, EC 1.2.1.12
   D-glyceraldehyde 3-phosphate + NAD+ + phosphate <-> 3-phospho-D-glyceroyl-phosphate + NADH + H+  (system)
   Genes: gap [WP_005609211.1]

7. phosphoglycerate kinase;3-phosphoglycerate kinase, EC 2.7.2.3
   ATP + 3-phospho-D-glycerate <-> ADP + 3-phospho-D-glyceroyl-phosphate  (system)
   Genes: NQ541_RS07240 [WP_005609212.1]

8. 2,3-bisphosphoglycerate-independent phosphoglycerate mutase;2,3-bisphosphoglycerate-dependent phosphoglycerate mutase;cofactor-independent phosphoglycerate mutase, EC 5.4.2.12
   2-phospho-D-glycerate <-> 3-phospho-D-glycerate  (system)
   Genes: gpmI [WP_044939991.1]

9. enolase;phosphoglycerate enolase;phosphopyruvate hydratase, EC 4.2.1.11
   2-phospho-D-glycerate <-> phosphoenolpyruvate + H2O  (system)
   Genes: eno [WP_005609157.1] or WP_005612618.1

10. pyruvate kinase, EC 2.7.1.40
   ADP + phosphoenolpyruvate + H+ -> ATP + pyruvate  (system)
   Genes: pyk [WP_005610234.1]

Genes: NQ541_RS08205, gap, fba, NQ541_RS00145, pfkA, gpmI, eno, WP_005612618.1, NQ541_RS07240, tpiA, NQ541_RS00355, pyk

Subsystem: glycolysis III (from glucose)